A KEGG organism pathway
Organism: Acinetobacter baumannii AB0057 (Prokaryotes > Bacteria > other Gammaproteobacteria > Acinetobacter)
The steps and any description are KEGG's general ones. This genome's genes are matched to them by orthology.

[Reactions]
- 4-Methylcatechol => 3-Methyl-cis,cis-hexadienedioate. 4-Methylcatechol + Oxygen <=> 3-Methyl-cis,cis-hexadienedioate (R05299, EC 1.13.11.1). Catalysed by catechol 1,2-dioxygenase: AB57_2181.
- 3-Methyl-cis,cis-hexadienedioate => 4-Methylmuconolactone. 4-Methylmuconolactone <=> 3-Methyl-cis,cis-hexadienedioate (R05300, EC 5.5.1.1). Catalysed by muconate cycloisomerase: AB57_2179.
- 3-Methyl-cis,cis-hexadienedioate <=> 3-Methylmuconolactone (R09229, EC 5.5.1.1). Catalysed by muconate cycloisomerase: AB57_2179.
- 3-Chloro-2-methyldienelactone => 3-Chloro-2-methylmaleylacetate. 3-Chloro-2-methyldienelactone + H2O <=> 3-Chloro-2-methylmaleylacetate (R09220, EC 3.1.1.45). Catalysed by carboxymethylenebutenolidase: AB57_1970.
- 2-Chloro-5-methyl-cis-dienelactone => 2-Chloro-5-methylmaleylacetate. 2-Chloro-5-methyl-cis-dienelactone + H2O <=> 2-Chloro-5-methylmaleylacetate (R09222, EC 3.1.1.45). Catalysed by carboxymethylenebutenolidase: AB57_1970.

The pathway described above: Toluene degradation - Acinetobacter baumannii AB0057
KEGG pathway abn00623
Class: Metabolism > Xenobiotics biodegradation and metabolism
